One subsystem of Gut microbiome atlas model msp_0144, a genome-scale metabolic model of [Clostridium] sp. CAG:138 (metagenomic species pangenome msp_0144): 3 reactions.
The model file names no subsystems; reactions are grouped by the subsystem or pathway that their identifiers have in BiGG, VMH, KEGG or MetaCyc, so a group may be only a fragment of its pathway.

- H2O + trans-2-Enoyl-OPC8-CoA → 3-Hydroxy-OPC8-CoA in the cytosol. rxn07679 (EC 4.2.1.17, 4.2.1.74), no gene assigned.
- H2O + trans-2-Enoyl-OPC6-CoA → 3-Hydroxy-OPC6-CoA in the cytosol. rxn07683 (EC 4.2.1.17, 4.2.1.74), no gene assigned.
- H2O + trans-2-Enoyl-OPC4-CoA → 3-Hydroxy-OPC4-CoA in the cytosol. rxn07687 (EC 4.2.1.17, 4.2.1.74), no gene assigned.

Subsystem: alpha-Linolenic acid metabolism